# Cardiolipin Biosynthesis CL(11:0/12:0/a-13:0/i-14:0) (SMP0257634)

Organism: Mus musculus
Category: Metabolite Pathway / Metabolic

## Summary
Cardiolipin (CL) is an important component of the inner mitochondrial membrane where it constitutes about 20% of the total lipid composition. It is essential for the optimal function of numerous enzymes that are involved in mitochondrial energy metabolism (Wikipedia). Cardiolipin biosynthesis occurs mainly in the mitochondria, but there also exists an alternative synthesis route for CDP-diacylglycerol that takes place in the endoplasmic reticulum. This second route may supplement this pathway. All membrane-localized enzymes are coloured dark green in the image. First, dihydroxyacetone phosphate (or glycerone phosphate) from glycolysis is used by the cytosolic enzyme glycerol-3-phosphate dehydrogenase [NAD(+)] to synthesize sn-glycerol 3-phosphate. Second, the mitochondrial outer membrane enzyme glycerol-3-phosphate acyltransferase esterifies an acyl-group to the sn-1 position of sn-glycerol 3-phosphate to form 1-acyl-sn-glycerol 3-phosphate (lysophosphatidic acid or LPA). Third, the enzyme 1-acyl-sn-glycerol-3-phosphate acyltransferase converts LPA into phosphatidic acid (PA or 1,2-diacyl-sn-glycerol 3-phosphate) by esterifying an acyl-group to the sn-2 position of the glycerol backbone. PA is then transferred to the inner mitochondrial membrane to continue cardiolipin synthesis. Fourth, magnesium-dependent phosphatidate cytidylyltransferase catalyzes the conversion of PA into CDP-diacylglycerol. Fifth, CDP-diacylglycerol--glycerol-3-phosphate 3-phosphatidyltransferase synthesizes phosphatidylglycerophosphate (PGP). Sixth, phosphatidylglycerophosphatase and protein-tyrosine phosphatase dephosphorylates PGP to form phosphatidylglycerol (PG). Last, cardiolipin synthase catalyzes the synthesis of cardiolipin by transferring a phosphatidyl group from a second CDP-diacylglycerol to PG. It requires a divalent metal cation cofactor.

## References
PMID 3027100, PMID 3755721, PMID 3015943, PMID 1721057, PMID 16682971, PMID 16141072